A KEGG organism pathway
Organism: Clostridium botulinum Ba4 (Prokaryotes > Bacteria > Clostridia > Clostridium)
Derived from the reference map by orthology, which does not show that the pathway is active here.

Reaction sequence 1:
(1) L-Glutamine => Carbamoyl phosphate. 2 ATP + L-Glutamine + HCO3- + H2O <=> 2 ADP + Orthophosphate + L-Glutamate + Carbamoyl phosphate (R00575, EC 6.3.5.5). Catalysed by carbamoyl-phosphate synthase large subunit: CLJ_B2950.
(2) Carbamoyl phosphate => N-Carbamoyl-L-aspartate. Carbamoyl phosphate + L-Aspartate <=> Orthophosphate + N-Carbamoyl-L-aspartate (R01397, EC 2.1.3.2). Catalysed by aspartate carbamoyltransferase catalytic subunit: pyrB (CLJ_B3514); aspartate carbamoyltransferase regulatory subunit: pyrI (CLJ_B3513).
(3) N-Carbamoyl-L-aspartate <=> (S)-Dihydroorotate. (S)-Dihydroorotate + H2O <=> N-Carbamoyl-L-aspartate (R01993, EC 3.5.2.3). Catalysed by dihydroorotase: pyrC (CLJ_B3512).
(4) (S)-Dihydroorotate <=> Orotate. (S)-Dihydroorotate + NAD+ <=> Orotate + H+ + NADH (R01869, EC 1.3.1.14). Catalysed by dihydroorotate dehydrogenase electron transfer subunit: pyrK (CLJ_B3510); dihydroorotate dehydrogenase (NAD+) catalytic subunit: pyrD (CLJ_B3509), CLJ_0029.
(5) Orotate + 5-Phospho-alpha-D-ribose 1-diphosphate <=> Orotidine 5'-phosphate. Orotidine 5'-phosphate + Diphosphate <=> Orotate + 5-Phospho-alpha-D-ribose 1-diphosphate (R01870, EC 2.4.2.10). Catalysed by orotate phosphoribosyltransferase: pyrE (CLJ_B3508).
(6) Orotidine 5'-phosphate => UMP. Orotidine 5'-phosphate <=> UMP + CO2 (R00965, EC 4.1.1.23). Catalysed by orotidine-5'-phosphate decarboxylase: pyrF (CLJ_B3511).

Reaction sequence 2 (genes listed for only part of it):
(1) UDP => dUDP. dUDP + Thioredoxin disulfide + H2O <=> Thioredoxin + UDP (R02018, EC 1.17.4.1). Catalysed by ribonucleoside-diphosphate reductase alpha chain: nrdA (CLJ_B3042); ribonucleoside-diphosphate reductase beta chain: nrdB (CLJ_B3041).
(2) dUDP <=> dUTP. Reaction R02331. No gene is listed for this step.
(3) dUTP => dUMP. dUTP + H2O <=> dUMP + Diphosphate (R02100, EC 3.6.1.23). Catalysed by dUTP diphosphatase: dut (CLJ_B1276).
(4) dUMP => dTMP. dUMP + 5,10-Methylenetetrahydrofolate <=> Dihydrofolate + dTMP (R02101, EC 2.1.1.45). Catalysed by thymidylate synthase: thyA (CLJ_B0817). Alternatively: 5,10-Methylenetetrahydrofolate + dUMP + NADPH + H+ <=> Tetrahydrofolate + dTMP + NADP+ (R06613, EC 2.1.1.148). Catalysed by thymidylate synthase (FAD): thyX (CLJ_B3811).
(5) dTMP => dTDP. ATP + dTMP <=> ADP + dTDP (R02094, EC 2.7.4.9). Catalysed by dTMP kinase: CLJ_B0088.
(6) dTDP <=> dTTP. Reaction R02093. No gene is listed for this step.

Reaction sequence 3 (genes listed for only part of it):
(1) Uracil <=> 5,6-Dihydrouracil. 5,6-Dihydrouracil + NAD+ <=> Uracil + NADH + H+ (R00977, EC 1.3.1.1). Catalysed by dihydropyrimidine dehydrogenase (NAD+) subunit PreT: CLJ_B3047; dihydropyrimidine dehydrogenase (NAD+) subunit PreA: CLJ_B3046.
(2) 5,6-Dihydrouracil <=> 3-Ureidopropionate. 5,6-Dihydrouracil + H2O <=> 3-Ureidopropionate (R02269, EC 3.5.2.2). Catalysed by dihydropyrimidinase: hydA (CLJ_B3140).
(3) 3-Ureidopropionate => beta-Alanine. Reaction R00905. No gene is listed for this step.
(4) New starting compound: Thymine <=> (R)-5,6-Dihydrothymine. (R)-5,6-Dihydrothymine + NAD+ <=> Thymine + NADH + H+ (R11026, EC 1.3.1.1). Catalysed by dihydropyrimidine dehydrogenase (NAD+) subunit PreT: CLJ_B3047; dihydropyrimidine dehydrogenase (NAD+) subunit PreA: CLJ_B3046.
(5) (R)-5,6-Dihydrothymine <=> (R)-3-Ureidoisobutyrate. (R)-5,6-Dihydrothymine + H2O <=> (R)-3-Ureidoisobutyrate (R03055, EC 3.5.2.2). Catalysed by dihydropyrimidinase: hydA.
(6) (R)-3-Ureidoisobutyrate => (R)-3-Amino-2-methylpropanoate. Reaction R04666. No gene is listed for this step.

Reaction sequence 4 (genes listed for only part of it):
(1) UMP <=> UDP. ATP + UMP <=> ADP + UDP (R00158, EC 2.7.4.22). Catalysed by uridylate kinase: pyrH (CLJ_B2657).
(2) UDP <=> UTP. Reaction R00156. No gene is listed for this step.
(3) UTP => CTP. ATP + UTP + Ammonia <=> ADP + Orthophosphate + CTP (R00571, EC 6.3.4.2). Catalysed by CTP synthase: pyrG (CLJ_B0170). Alternatively: ATP + UTP + L-Glutamine + H2O <=> ADP + Orthophosphate + CTP + L-Glutamate (R00573, EC 6.3.4.2). Catalysed by CTP synthase: pyrG.
(4) CTP <=> CDP. Reaction R00570. No gene is listed for this step.

Further reactions:
  Uracil => UMP. UMP + Diphosphate <=> Uracil + 5-Phospho-alpha-D-ribose 1-diphosphate (R00966, EC 2.4.2.9). Catalysed by uracil phosphoribosyltransferase: upp (CLJ_B0183); pyrimidine operon attenuation protein / uracil phosphoribosyltransferase: pyrR_1 (CLJ_B1580), pyrR (CLJ_B3048).
  UMP => Uridine. UMP + H2O <=> Uridine + Orthophosphate (R00963, EC 3.1.3.5). Catalysed by 5'/3'-nucleotidase: surE (CLJ_B0281).
  Uridine => UMP. ATP + Uridine <=> ADP + UMP (R00964, EC 2.7.1.48). Catalysed by uridine kinase: udk (CLJ_B2784), CLJ_B0243.
  Uracil <=> Pseudouridine 5'-phosphate. Uracil + D-Ribose 5-phosphate <=> Pseudouridine 5'-phosphate + H2O (R01055, EC 4.2.1.70). Catalysed by pseudouridylate synthase: CLJ_B1210.
  Uridine => UMP. UTP + Uridine <=> UDP + UMP (R00967). Catalysed by uridine kinase: udk, CLJ_B0243.
  Uridine => UMP. GTP + Uridine <=> GDP + UMP (R00968, EC 2.7.1.48). Catalysed by uridine kinase: udk, CLJ_B0243.
  Uridine => UMP. ITP + Uridine <=> IDP + UMP (R00970). Catalysed by uridine kinase: udk, CLJ_B0243.
  Uridine <=> Uracil. Uridine + Orthophosphate <=> Uracil + alpha-D-Ribose 1-phosphate (R01876, EC 2.4.2.2). Catalysed by pyrimidine-nucleoside phosphorylase: pdp (CLJ_B2036); purine/pyrimidine-nucleoside phosphorylase: CLJ_B3453.
  Uridine => UMP. dGTP + Uridine <=> dGDP + UMP (R01880). Catalysed by uridine kinase: udk, CLJ_B0243.
  Uridine => UMP. dTTP + Uridine <=> dTDP + UMP (R02097). Catalysed by uridine kinase: udk, CLJ_B0243.
  Uridine => UMP. dCTP + Uridine <=> dCDP + UMP (R02327). Catalysed by uridine kinase: udk, CLJ_B0243.
  Uridine => UMP. dUTP + Uridine <=> dUDP + UMP (R02332). Catalysed by uridine kinase: udk, CLJ_B0243.
  dUMP => dUDP. ATP + dUMP <=> ADP + dUDP (R02098, EC 2.7.4.9). Catalysed by dTMP kinase: CLJ_B0088.
  dUMP => Deoxyuridine. dUMP + H2O <=> Deoxyuridine + Orthophosphate (R02102, EC 3.1.3.5). Catalysed by 5'/3'-nucleotidase: surE.
  Deoxyuridine => dUMP. ATP + Deoxyuridine <=> ADP + dUMP (R02099, EC 2.7.1.21). Catalysed by thymidine kinase: tdk (CLJ_B0174).
  Deoxyuridine <=> Uracil. Deoxyuridine + Orthophosphate <=> Uracil + 2-Deoxy-D-ribose 1-phosphate (R02484, EC 2.4.2.2). Catalysed by pyrimidine-nucleoside phosphorylase: pdp.
  dTMP => Thymidine. dTMP + H2O <=> Thymidine + Orthophosphate (R01569, EC 3.1.3.5). Catalysed by 5'/3'-nucleotidase: surE.
  Thymidine => dTMP. ATP + Thymidine <=> ADP + dTMP (R01567, EC 2.7.1.21). Catalysed by thymidine kinase: tdk.
  Thymidine <=> Thymine + 2-Deoxy-D-ribose 1-phosphate. Thymidine + Orthophosphate <=> Thymine + 2-Deoxy-D-ribose 1-phosphate (R01570, EC 2.4.2.2). Catalysed by pyrimidine-nucleoside phosphorylase: pdp; purine/pyrimidine-nucleoside phosphorylase: CLJ_B3453.
  dTTP => dTMP. dTTP + H2O <=> dTMP + Diphosphate (R11323, EC 3.6.1.-). Catalysed by nucleoside triphosphate pyrophosphatase: maf (CLJ_B3262).
  UTP => UMP. UTP + H2O <=> UMP + Diphosphate (R00662, EC 3.6.1.-). Catalysed by nucleoside triphosphate pyrophosphatase: maf.
  UTP => dUTP. UTP + Formate <=> dUTP + CO2 + H2O (R11635, EC 1.1.98.6). Catalysed by ribonucleoside-triphosphate reductase (formate): nrdD (CLJ_B0131).
  CTP => CMP. CTP + H2O <=> CMP + Diphosphate (R00515, EC 3.6.1.-). Catalysed by nucleoside triphosphate pyrophosphatase: maf.
  Cytosine => Uracil. Cytosine + H2O <=> Uracil + Ammonia (R00974, EC 3.5.4.1). Catalysed by cytosine/creatinine deaminase: codA (CLJ_B2277).
  Cytosine <=> Cytidine. Cytidine + Orthophosphate <=> Cytosine + alpha-D-Ribose 1-phosphate (R02296, EC 2.4.2.2). Catalysed by pyrimidine-nucleoside phosphorylase: pdp; purine/pyrimidine-nucleoside phosphorylase: CLJ_B3453.
  Cytidine => CMP. ATP + Cytidine <=> ADP + CMP (R00513, EC 2.7.1.48). Catalysed by uridine kinase: udk, CLJ_B0243.
  CMP => Cytidine. CMP + H2O <=> Cytidine + Orthophosphate (R00511, EC 3.1.3.5). Catalysed by 5'/3'-nucleotidase: surE.
  Cytidine => CMP. UTP + Cytidine <=> UDP + CMP (R00516). Catalysed by uridine kinase: udk, CLJ_B0243.
  CMP <=> CDP. ATP + CMP <=> ADP + CDP (R00512, EC 2.7.4.25). Catalysed by CMP/dCMP kinase: cmk (CLJ_B1986).
  CDP => dCDP. dCDP + Thioredoxin disulfide + H2O <=> Thioredoxin + CDP (R02024, EC 1.17.4.1). Catalysed by ribonucleoside-diphosphate reductase alpha chain: nrdA; ribonucleoside-diphosphate reductase beta chain: nrdB.
  dCMP => dUMP. dCMP + H2O <=> dUMP + Ammonia (R01663, EC 3.5.4.12). Catalysed by dCMP deaminase: CLJ_B0185.
  dCMP => Deoxycytidine. dCMP + H2O <=> Deoxycytidine + Orthophosphate (R01664, EC 3.1.3.5). Catalysed by 5'/3'-nucleotidase: surE.
  dCMP <=> dCDP. ATP + dCMP <=> ADP + dCDP (R01665, EC 2.7.4.25). Catalysed by CMP/dCMP kinase: cmk.
  Deoxycytidine => Deoxyuridine. Deoxycytidine + H2O <=> Deoxyuridine + Ammonia (R02485, EC 3.5.4.5). Catalysed by cytidine deaminase: cdd (CLJ_B3203), CLJ_B0303, CLJ_B3660.
  Cytidine => CMP. GTP + Cytidine <=> GDP + CMP (R00517, EC 2.7.1.48). Catalysed by uridine kinase: udk, CLJ_B0243.
  Cytidine => CMP. dATP + Cytidine <=> dADP + CMP (R01548). Catalysed by uridine kinase: udk, CLJ_B0243.
  Cytidine => Uridine. Cytidine + H2O <=> Uridine + Ammonia (R01878, EC 3.5.4.5). Catalysed by cytidine deaminase: cdd, CLJ_B0303, CLJ_B3660.
  Cytidine => CMP. dGTP + Cytidine <=> dGDP + CMP (R02091). Catalysed by uridine kinase: udk, CLJ_B0243.
  Cytidine => CMP. dCTP + Cytidine <=> dCDP + CMP (R02371). Catalysed by uridine kinase: udk, CLJ_B0243.
  Cytidine => CMP. dUTP + Cytidine <=> dUDP + CMP (R02372). Catalysed by uridine kinase: udk, CLJ_B0243.
  CTP => dCTP. CTP + Formate <=> dCTP + CO2 + H2O (R11636, EC 1.1.98.6). Catalysed by ribonucleoside-triphosphate reductase (formate): nrdD.
  5-Methylcytosine => Thymine. 5-Methylcytosine + H2O <=> Thymine + Ammonia (R01411, EC 3.5.4.1). Catalysed by cytosine/creatinine deaminase: codA.
  Pseudouridine => Pseudouridine 5'-phosphate. ATP + Pseudouridine <=> ADP + Pseudouridine 5'-phosphate (R03315, EC 2.7.1.83). Catalysed by pseudouridine kinase: CLJ_B1209.
  3'-UMP => Uridine. 3'-UMP + H2O <=> Uridine + Orthophosphate (R01877, EC 3.1.3.6). Catalysed by 5'/3'-nucleotidase: surE.
  3'-CMP => Cytidine. 3'-CMP + H2O <=> Cytidine + Orthophosphate (R02370, EC 3.1.3.6). Catalysed by 5'/3'-nucleotidase: surE.

The pathway described above: Pyrimidine metabolism - Clostridium botulinum Ba4
KEGG pathway cbi00240
Class: Metabolism > Nucleotide metabolism
